iZ_1308 (pascalaldo/bigg_models_data): Oxidative Phosphorylation
Organism: an organism or community that the file does not name
52 reactions and 92 genes.

1. ATP synthase (four protons for one ATP) (periplasm) (ATPS4rpp), EC 3.6.3.14
   4 H+ [periplasm] + Phosphate [cytosol] + ADP [cytosol] <-> H2O [cytosol] + ATP [cytosol] + 3 H+ [cytosol]
   Genes: ((Z5234 and Z5235 and Z5236) and (Z5229 and Z5230 and Z5231 and Z5232 and Z5233) and Z5238) or ((Z5234 and Z5235 and Z5236) and (Z5229 and Z5230 and Z5231 and Z5232 and Z5233))

2. gamma-butyrobetainyl-CoA: carnitine CoA transferase (CRNBTCT), EC 2.8.3.21
   L-Carnitine + gamma-butyrobetainyl-CoA <-> L-Carnitinyl-CoA + gamma-butyrobetaine  (cytosol)
   Genes: Z0044

3. carnitine-CoA racemase (CRNCAR), EC 5.1.1
   L-Carnitinyl-CoA <-> D-carnitinyl-CoA  (cytosol)
   Genes: Z0042

4. crotonobetainyl-CoA: carnitine CoA transferase (CRNCBCT), EC 2.8.3.21
   crotonobetainyl-CoA + L-Carnitine <-> L-Carnitinyl-CoA + crotonobetaine  (cytosol)
   Genes: Z0044

5. Carnityl-CoA dehydratse (CRNCDH), EC 4.2.1.149
   L-Carnitinyl-CoA <-> crotonobetainyl-CoA + H2O  (cytosol)
   Genes: Z0042

6. Crotonobetaine-CoA Ligase (CTBTCAL2)
   crotonobetaine + CoA + ATP -> Phosphate + crotonobetainyl-CoA + ADP  (cytosol)
   Genes: Z0043

7. Carnitine-CoA Ligase (CRNCAL2)
   ATP + CoA + L-Carnitine -> L-Carnitinyl-CoA + Phosphate + ADP  (cytosol)
   Genes: Z0043

8. D-Carnitine-CoA Ligase (CRNDCAL2)
   ATP + CoA + D-Carnitine -> D-carnitinyl-CoA + Phosphate + ADP  (cytosol)
   Genes: Z0043

9. cytochrome oxidase bd (ubiquinol-8: 2 protons) (periplasm) (CYTBDpp)
   Ubiquinol-8 [cytosol] + 0.5 O2 [cytosol] + 2 H+ [cytosol] -> H2O [cytosol] + 2 H+ [periplasm] + Ubiquinone-8 [cytosol]
   Genes: (Z1395 and Z1396) or (Z0900 and Z0901)

10. cytochrome oxidase bo3 (ubiquinol-8: 4 protons) (periplasm) (CYTBO3_4pp)
   Ubiquinol-8 [cytosol] + 0.5 O2 [cytosol] + 4 H+ [cytosol] -> 4 H+ [periplasm] + H2O [cytosol] + Ubiquinone-8 [cytosol]
   Genes: Z0532 and Z0533 and Z0534 and Z0535

11. formate dehydrogenase (quinone-8) (periplasm) (FDH4pp)
   Ubiquinone-8 [cytosol] + 2 H+ [cytosol] + Formate [periplasm] -> H+ [periplasm] + Ubiquinol-8 [cytosol] + CO2 [periplasm]
   Genes: (Z5434 and Z5435 and Z2236) or (Z2236 and Z2235 and Z2234)

12. glycerol-3-phosphate dehydrogenase (ubiquinone-8) (G3PD5)
   Glycerol 3-phosphate + Ubiquinone-8 -> Ubiquinol-8 + Dihydroxyacetone phosphate  (cytosol)
   Genes: (Z3499 and Z3500 and Z3501) or Z4786

13. Glucose dehydrogenase (ubiquinone-8 as acceptor) (periplasm) (GLCDpp)
   D-Glucose [periplasm] + Ubiquinone-8 [cytosol] + H2O [periplasm] -> H+ [periplasm] + D-Gluconate [periplasm] + Ubiquinol-8 [cytosol]
   Genes: Z0134 or Z1063

14. hydrogenase (ubiquinone-8: 2 protons) (periplasm) (HYD1pp)
   H2 [cytosol] + Ubiquinone-8 [cytosol] + 2 H+ [cytosol] -> 2 H+ [periplasm] + Ubiquinol-8 [cytosol]
   Genes: (Z1389 and Z1390 and Z1391) or (Z4348 and Z4349 and Z4350 and Z4351) or (Z4027 and Z4028 and Z3747 and Z4030 and Z4031 and Z4032)

15. L-Lactate dehydrogenase (ubiquinone) (L-LACD2)
   L-Lactate + Ubiquinone-8 -> Ubiquinol-8 + Pyruvate  (cytosol)
   Genes: Z5032 or (Z0384 and Z0385 and Z0386)

16. pyruvate oxidase (POX)
   H2O + Ubiquinone-8 + Pyruvate -> Ubiquinol-8 + CO2 + Acetate  (cytosol)
   Genes: Z1105

17. D-lactate dehydrogenase (LDH_D2)
   D-Lactate + Ubiquinone-8 -> Ubiquinol-8 + Pyruvate  (cytosol)
   Genes: Z3382

18. NADH dehydrogenase (ubiquinone-8 & 3 protons) (periplasm) (NADH16pp), EC 1.6.5.3
   NADH [cytosol] + Ubiquinone-8 [cytosol] + 4 H+ [cytosol] -> 3 H+ [periplasm] + Ubiquinol-8 [cytosol] + NAD+ [cytosol]
   Genes: Z3534 and Z3536 and Z3537 and Z3538 and Z3539 and Z3540 and Z3541 and Z3542 and Z3543 and Z3544 and Z3545 and Z3546 and Z3547

19. NADH dehydrogenase (ubiquinone-8 ) (NADH5)
   Ubiquinone-8 + H+ + NADH -> Ubiquinol-8 + NAD+  (cytosol)
   Genes: Z1748

20. NADPH Quinone Reductase (Ubiquinone-8) (NADPHQR2)
   Ubiquinone-8 + H+ + NADPH -> Ubiquinol-8 + NADP+  (cytosol)
   Genes: Z4379

21. NAD transhydrogenase (NADTRHD), EC 1.6.1.1, 1.6.1.2, 1.6.1.3
   NADPH + NAD+ -> NADH + NADP+  (cytosol)
   Genes: Z5521 or (Z2597 and Z2600)

22. Nitrate reductase (Ubiquinol-8) (periplasm) (NO3R1pp)
   Ubiquinol-8 [cytosol] + 2 H+ [cytosol] + Nitrate [cytosol] -> Nitrite [cytosol] + 2 H+ [periplasm] + H2O [cytosol] + Ubiquinone-8 [cytosol]
   Genes: (Z2247 and Z2246 and Z2002 and Z2001) or (Z2001 and Z2002 and Z2003 and Z2004)

23. nitrite Reductase (NADH) (NTRIR2x), EC 1.7.1.15, 1.7.1.4
   Nitrite + 5 H+ + 3 NADH -> Ammonium + 2 H2O + 3 NAD+  (cytosol)
   Genes: Z4726 and Z4727

24. polyphosphate kinase (PPK2r)
   Diphosphate + ATP <-> Inorganic triphosphate + ADP  (cytosol)
   Genes: Z3764

25. polyphosphate kinase (PPKr)
   ATP + Phosphate <-> Diphosphate + ADP  (cytosol)
   Genes: Z3764

26. quinol monooxygenase (Ubiquinol-8) (QMO2)
   2 O2 + Ubiquinol-8 -> 2 Superoxide anion + Ubiquinone-8 + 2 H+  (cytosol)
   Genes: Z4380

27. succinate dehydrogenase (irreversible) (SUCDi)
   Ubiquinone-8 + Succinate -> Ubiquinol-8 + Fumarate  (cytosol)
   Genes: Z0875 and Z0876 and Z0877 and Z0878

28. NAD(P) transhydrogenase (periplasm) (THD2pp), EC 1.6.1.1
   2 H+ [periplasm] + NADH [cytosol] + NADP+ [cytosol] -> NADPH [cytosol] + 2 H+ [cytosol] + NAD+ [cytosol]
   Genes: Z2597 and Z2600

29. thioredoxin reductase (NADPH) (TRDR), EC 1.6.4.5, 1.8.1.9
   NADPH + H+ + Oxidized thioredoxin -> Reduced thioredoxin + NADP+  (cytosol)
   Genes: (Z5291 and Z1232) or (Z1232 and Z3867)

30. cytochrome oxidase bd (menaquinol-8: 2 protons) (periplasm) (CYTBD2pp)
   Menaquinol 8 [cytosol] + 0.5 O2 [cytosol] + 2 H+ [cytosol] -> 2 H+ [periplasm] + H2O [cytosol] + Menaquinone 8 [cytosol]
   Genes: Z1395 and Z1396

31. Formate Dehydrogenase (menaquinone-8) (periplasm) (FDH5pp)
   2 H+ [cytosol] + Formate [periplasm] + Menaquinone 8 [cytosol] -> H+ [periplasm] + Menaquinol 8 [cytosol] + CO2 [periplasm]
   Genes: (Z2236 and Z2235 and Z2234) or (Z5434 and Z5435 and Z2236)

32. Dimethyl sulfoxide reductase (Menaquinol 8) (DMSOR1)
   Menaquinol 8 + Dimethyl sulfoxide -> H2O + Dimethyl sulfide + Menaquinone 8  (cytosol)
   Genes: Z1240 and Z1241 and Z1242

33. glycerol-3-phosphate dehydrogenase (menaquinone-8) (G3PD6)
   Glycerol 3-phosphate + Menaquinone 8 -> Menaquinol 8 + Dihydroxyacetone phosphate  (cytosol)
   Genes: Z3499 and Z3500 and Z3501

34. Dimethyl sulfoxide reductase (Menaquinol 8) (periplasm) (DMSOR1pp)
   Dimethyl sulfoxide [periplasm] + Menaquinol 8 [cytosol] -> Dimethyl sulfide [periplasm] + Menaquinone 8 [cytosol] + H2O [periplasm]
   Genes: Z2925 and Z2926

35. Hydrogenase (menaquinone8: 2 protons) (periplasm) (HYD2pp)
   H2 [cytosol] + 2 H+ [cytosol] + Menaquinone 8 [cytosol] -> 2 H+ [periplasm] + Menaquinol 8 [cytosol]
   Genes: (Z1389 and Z1390 and Z1391) or (Z4348 and Z4349 and Z4350 and Z4351)

36. Nitrate reductase (Menaquinol-8) (periplasm) (NO3R2pp)
   Menaquinol 8 [cytosol] + 2 H+ [cytosol] + Nitrate [cytosol] -> Nitrite [cytosol] + H2O [cytosol] + 2 H+ [periplasm] + Menaquinone 8 [cytosol]
   Genes: (Z2247 and Z2246 and Z2002 and Z2001) or (Z2001 and Z2002 and Z2003 and Z2004)

37. L-Lactate dehydrogenase (menaquinone) (L-LACD3)
   L-Lactate + Menaquinone 8 -> Menaquinol 8 + Pyruvate  (cytosol)
   Genes: Z5032 or (Z0384 and Z0385 and Z0386)

38. quinol monooxygenase (menaquinol 8) (QMO3)
   Menaquinol 8 + 2 O2 -> 2 Superoxide anion + 2 H+ + Menaquinone 8  (cytosol)
   Genes: Z4380

39. NADH dehydrogenase (menaquinone-8 & 0 protons) (NADH10)
   H+ + Menaquinone 8 + NADH -> Menaquinol 8 + NAD+  (cytosol)
   Genes: Z1748

40. Trimethylamine N-oxide reductase (menaquinol 8) (TMAOR1)
   Menaquinol 8 + H+ + Trimethylamine N-oxide -> H2O + trimethylamine + Menaquinone 8  (cytosol)
   Genes: Z1240 and Z1241 and Z1242

41. NADH dehydrogenase (menaquinone-8 & 3 protons) (periplasm) (NADH17pp), EC 1.6.5.3
   4 H+ [cytosol] + Menaquinone 8 [cytosol] + NADH [cytosol] -> 3 H+ [periplasm] + Menaquinol 8 [cytosol] + NAD+ [cytosol]
   Genes: Z3534 and Z3536 and Z3537 and Z3538 and Z3539 and Z3540 and Z3541 and Z3542 and Z3543 and Z3544 and Z3545 and Z3546 and Z3547

42. Trimethylamine N-oxide reductase (menaquinol 8) (periplasm) (TMAOR1pp)
   H+ [periplasm] + Trimethylamine N-oxide [periplasm] + Menaquinol 8 [cytosol] -> Menaquinone 8 [cytosol] + H2O [periplasm] + trimethylamine [periplasm]
   Genes: (Z1414 and Z1415) or (Z2925 and Z2926)

43. NADPH Quinone Reductase (Menaquinone-8) (NADPHQR3)
   Menaquinone 8 + H+ + NADPH -> Menaquinol 8 + NADP+  (cytosol)
   Genes: Z4379

44. Dimethyl sulfoxide reductase (Demethylmenaquinol 8) (DMSOR2)
   Dimethyl sulfoxide + 2-Demethylmenaquinol 8 -> H2O + 2-Demethylmenaquinone 8 + Dimethyl sulfide  (cytosol)
   Genes: Z1240 and Z1241 and Z1242

45. glycerol-3-phosphate dehydrogenase (demethylmenaquinone-8) (G3PD7), EC 1.1.99.5
   Glycerol 3-phosphate + 2-Demethylmenaquinone 8 -> 2-Demethylmenaquinol 8 + Dihydroxyacetone phosphate  (cytosol)
   Genes: Z3499 and Z3500 and Z3501

46. Dimethyl sulfoxide reductase (Demethylmenaquinol 8) (periplasm) (DMSOR2pp)
   Dimethyl sulfoxide [periplasm] + 2-Demethylmenaquinol 8 [cytosol] -> Dimethyl sulfide [periplasm] + 2-Demethylmenaquinone 8 [cytosol] + H2O [periplasm]
   Genes: Z2925 and Z2926

47. Hydrogenase (Demethylmenaquinone-8: 2 protons) (periplasm) (HYD3pp), EC 1.18.99.1
   H2 [cytosol] + 2-Demethylmenaquinone 8 [cytosol] + 2 H+ [cytosol] -> 2 H+ [periplasm] + 2-Demethylmenaquinol 8 [cytosol]
   Genes: (Z1389 and Z1390 and Z1391) or (Z4348 and Z4349 and Z4350 and Z4351)

48. Trimethylamine N-oxide reductase (demethylmenaquinol 8) (TMAOR2)
   Trimethylamine N-oxide + H+ + 2-Demethylmenaquinol 8 -> trimethylamine + H2O + 2-Demethylmenaquinone 8  (cytosol)
   Genes: Z1240 and Z1241 and Z1242

49. NADH dehydrogenase (demethylmenaquinone-8 & 3 protons) (periplasm) (NADH18pp), EC 1.6.5.3
   2-Demethylmenaquinone 8 [cytosol] + 4 H+ [cytosol] + NADH [cytosol] -> 3 H+ [periplasm] + 2-Demethylmenaquinol 8 [cytosol] + NAD+ [cytosol]
   Genes: Z3534 and Z3536 and Z3537 and Z3538 and Z3539 and Z3540 and Z3541 and Z3542 and Z3543 and Z3544 and Z3545 and Z3546 and Z3547

50. Trimethylamine N-oxide reductase (demethylmenaquinol 8) (periplasm) (TMAOR2pp)
   H+ [periplasm] + Trimethylamine N-oxide [periplasm] + 2-Demethylmenaquinol 8 [cytosol] -> H2O [periplasm] + 2-Demethylmenaquinone 8 [cytosol] + trimethylamine [periplasm]
   Genes: (Z1414 and Z1415) or (Z2925 and Z2926)

51. NADH dehydrogenase (demethylmenaquinone-8 & 0 protons) (NADH9)
   NADH + 2-Demethylmenaquinone 8 + H+ -> 2-Demethylmenaquinol 8 + NAD+  (cytosol)
   Genes: Z1748

52. NADPH Quinone Reductase (2-Demethylmenaquinone-8) (NADPHQR4)
   2-Demethylmenaquinone 8 + H+ + NADPH -> 2-Demethylmenaquinol 8 + NADP+  (cytosol)
   Genes: Z4379